A KEGG organism pathway
Organism: Turicibacter sanguinis (Prokaryotes > Bacteria > other Bacillota > Turicibacter)
Derived from the reference map by orthology, which does not show that the pathway is active here.

Reaction sequence 1
(1) Oxaloacetate + Acetyl-CoA => Citrate. Citrate + CoA <=> Acetyl-CoA + H2O + Oxaloacetate (R00351, EC 2.3.3.3). Catalysed by citrate (Re)-synthase: HLK68_12220.
(2) Citrate => Isocitrate. Citrate <=> cis-Aconitate + H2O (R01325, EC 4.2.1.3). Catalysed by aconitate hydratase A / 2-methylisocitrate dehydratase: HLK68_12225. Then: Isocitrate <=> cis-Aconitate + H2O (R01900, EC 4.2.1.3). Catalysed by aconitate hydratase A / 2-methylisocitrate dehydratase: HLK68_12225. Alternatively: Citrate <=> Isocitrate (R01324, EC 4.2.1.3). Catalysed by aconitate hydratase A / 2-methylisocitrate dehydratase: HLK68_12225.
(3) Isocitrate => 2-Oxoglutarate. Isocitrate + NAD+ <=> 2-Oxoglutarate + CO2 + NADH + H+ (R00709, EC 1.1.1.41). Catalysed by isocitrate dehydrogenase (NAD+): HLK68_12230.

Further reactions
- 3-Methyl-2-oxobutanoic acid <=> L-Valine. L-Valine + 2-Oxoglutarate <=> 3-Methyl-2-oxobutanoic acid + L-Glutamate (R01214, EC 2.6.1.42). Catalysed by branched-chain amino acid aminotransferase: HLK68_08735.
- (S)-3-Methyl-2-oxopentanoic acid <=> L-Isoleucine. L-Isoleucine + 2-Oxoglutarate <=> (S)-3-Methyl-2-oxopentanoic acid + L-Glutamate (R02199, EC 2.6.1.42). Catalysed by branched-chain amino acid aminotransferase: HLK68_08735.
- L-Aspartate => 4-Phospho-L-aspartate. ATP + L-Aspartate <=> ADP + 4-Phospho-L-aspartate (R00480, EC 2.7.2.4). Catalysed by aspartate kinase: HLK68_07815, HLK68_13120.
- 4-Phospho-L-aspartate => L-Aspartate 4-semialdehyde. L-Aspartate 4-semialdehyde + Orthophosphate + NADP+ <=> 4-Phospho-L-aspartate + NADPH + H+ (R02291, EC 1.2.1.11). Catalysed by aspartate-semialdehyde dehydrogenase: HLK68_07820, HLK68_13125.
- Pyruvate => Acetyl-CoA. 2 Reduced ferredoxin + Acetyl-CoA + CO2 + 2 H+ <=> 2 Oxidized ferredoxin + Pyruvate + CoA (R01196, EC 1.2.7.1). Catalysed by pyruvate-ferredoxin/flavodoxin oxidoreductase: nifJ (HLK68_09370).
- Pyruvate => Acetyl-CoA. Pyruvate + CoA + Oxidized flavodoxin <=> Acetyl-CoA + CO2 + Reduced flavodoxin (R10866, EC 1.2.8.1). Catalysed by pyruvate-ferredoxin/flavodoxin oxidoreductase: nifJ.
- 2-Oxobutanoate <=> (S)-2-Aminobutanoate. (S)-2-Aminobutanoate + 2-Oxoglutarate <=> 2-Oxobutanoate + L-Glutamate (R10991, EC 2.6.1.42). Catalysed by branched-chain amino acid aminotransferase: HLK68_08735.
- 2-Oxobutanoate <=> (S)-2-Aminobutanoate. L-Alanine + 2-Oxobutanoate <=> Pyruvate + (S)-2-Aminobutanoate (R10992, EC 2.6.1.44). Catalysed by alanine-glyoxylate transaminase / (R)-3-amino-2-methylpropionate-pyruvate transaminase: HLK68_00345.
- 4-Methyl-2-oxopentanoate <=> L-Leucine. L-Leucine + 2-Oxoglutarate <=> 4-Methyl-2-oxopentanoate + L-Glutamate (R01090, EC 2.6.1.42). Catalysed by branched-chain amino acid aminotransferase: HLK68_08735.
- L-Alanine <=> Pyruvate. L-Alanine + Glyoxylate <=> Pyruvate + Glycine (R00369, EC 2.6.1.44). Catalysed by alanine-glyoxylate transaminase / (R)-3-amino-2-methylpropionate-pyruvate transaminase: HLK68_00345.
- Links 2-Oxo-5-methylthiopentanoic acid and Homomethionine. 2-Oxo-5-methylthiopentanoic acid + L-Amino acid <=> Homomethionine + 2-Oxo acid (R08622, EC 2.6.1.-). Catalysed by branched-chain amino acid aminotransferase: HLK68_08735.
- Links 2-Oxo-6-methylthiohexanoic acid and Dihomomethionine. 2-Oxo-6-methylthiohexanoic acid + L-Amino acid <=> Dihomomethionine + 2-Oxo acid (R08626, EC 2.6.1.-). Catalysed by branched-chain amino acid aminotransferase: HLK68_08735.

Name of this pathway: 2-Oxocarboxylic acid metabolism - Turicibacter sanguinis
KEGG pathway tsg01210
Class: Pathway map

2-Oxocarboxylic acids, also called 2-oxo acids and alpha-keto acids, are the most elementary set of metabolites that includes pyruvate (2-oxopropanoate), 2-oxobutanoate, oxaloacetate (2-oxosuccinate) and 2-oxoglutarate. This diagram illustrates the architecture of chain extension and modification reaction modules for 2-oxocarboxylic acids. The chain extension module RM001 is a tricarboxylic pathway where acetyl-CoA derived carbon is used to extend the chain length by one. The chain modification modules RM002 (including RM032) and RM033, together with a reductive amination step (RC00006 or RC00036), generate basic and branched-chain amino acids, respectively. The modification module RM030 is used in the biosynthesis of glucosinolates, a class of plant secondary metabolites, for conversion to oxime followed by addition of thio-glucose moiety. Furthermore, the chain extension from 2-oxoadipate to 2-oxosuberate is followed by coenzyme B biosynthesis in methonogenic archaea.

Modules complete in this genome
- Citrate cycle, first carbon oxidation, oxaloacetate => 2-oxoglutarate (M00010)
- Pyruvate oxidation, pyruvate => acetyl-CoA (M00307)
